1262914.0 (lanl/friendlyNets): Propanoate metabolism
Organism: Phascolarctobacterium sp. CAG:207
3 reactions and 4 genes.
The model file names no subsystems; reactions are grouped by the subsystem or pathway that their identifiers have in BiGG, VMH, KEGG or MetaCyc, so a group may be only a fragment of its pathway.

- D-methylmalonyl-CoA + H+ => Propionyl-CoA + CO2 in the cytosol. (S)-methylmalonyl-CoA carboxy-lyase (propanoyl-CoA-forming) (EC 4.1.1.41, 4.1.1.94, 7.2.4.3), encoded by CDB46849.1.
- CoA + 2-Oxobutyrate <=> Formate + Propionyl-CoA in the cytosol. propanoyl-CoA:formate C-propanoyltransferase (EC 2.3.1.-, 2.3.1.54), encoded by CDB45247.1.
- 2-Oxopropanal + NADPH + H+ <=> Acetol + NADP in the cytosol. aldose reductase (methylglyoxal) (EC 1.1.1.-), encoded by CDB45750.1 or CDB44892.1.

Genes: CDB46849.1, CDB45247.1, CDB45750.1, CDB44892.1